525284.18 (emmamglass/bacterialvaginosis_interactions): Taurine and hypotaurine metabolism
Organism: Gardnerella vaginalis ATCC 14019
3 reactions and 2 genes.
The model file names no subsystems; reactions are grouped by the subsystem or pathway that their identifiers have in BiGG, VMH, KEGG or MetaCyc, so a group may be only a fragment of its pathway.
Gene identifiers with a prefix, such as gvg:HMPREF0421_20574, appear to be sequence matches in KEGG and can belong to other species.

1. Acetate Kinase (Ec:2.7.2.1), EC 2.7.2.15
   ATP + Acetate ⇌ Acetylphosphate + ADP  (cytosol)
   Genes: gvg:HMPREF0421_20574

2. Acetyl-Coa:Phosphate Acetyltransferase, EC 2.3.1.8
   Phosphate + Acetyl-CoA ⇌ CoA + Acetylphosphate  (cytosol)
   Genes: gvg:HMPREF0421_20575

3. Cysteamine:oxygen oxidoreductase, EC 1.13.11.19
   Cysteamine + O2 ⇌ H+ + Hypotaurine  (cytosol)

Genes: gvg:HMPREF0421_20574, gvg:HMPREF0421_20575